Alanine and Aspartate Metabolism in an organism or community that the file does not name
Subsystem of SRR9274651.asm1 (Gibbons-Lab/2021_microbiome_course_data), a genome-scale metabolic model of an organism or community that the file does not name. It holds 7 reactions and 11 genes.
The model file names no subsystems; reactions are grouped by the subsystem or pathway that their identifiers have in BiGG, VMH, KEGG or MetaCyc, so a group may be only a fragment of its pathway.

1. Alanine racemase (ALAR), EC 5.1.1.1
   L-Alanine <=> D-Alanine  (cytosol)
   Genes: k141_11_183 or k141_1_81

2. L-alanine transaminase (ALATA_L), EC 2.6.1.2
   2-Oxoglutarate + L-Alanine <=> L-Glutamate + Pyruvate  (cytosol)
   Genes: k141_10_274 or k141_12_45

3. Aspartate transaminase (ASPTA), EC 2.6.1.1
   2-Oxoglutarate + L-Aspartate <=> L-Glutamate + Oxaloacetate  (cytosol)
   Genes: k141_10_274 or k141_12_45 or k141_1_321 or k141_1_371

4. Aspartate racemase (ASPR), EC 5.1.1.13
   D-Aspartate <=> L-Aspartate  (cytosol)
   Genes: k141_10_117

5. Asparagine synthase (glutamine-hydrolysing) (ASNS1), EC 6.3.5.4
   L-Aspartate + ATP + L-Glutamine + H2O => AMP + L-Asparagine + L-Glutamate + H+ + Diphosphate  (cytosol)
   Genes: k141_10_107 or k141_12_145

6. L-asparaginase (ASNN), EC 3.5.1.1, 3.5.1.38, 3.5.5.4
   L-Asparagine + H2O => L-Aspartate + Ammonium  (cytosol)
   Genes: k141_10_107 or k141_10_226 or k141_12_145 or k141_1_178

7. Asparagine synthetase (ASNS2), EC 6.3.1.1, 6.3.5.4
   L-Aspartate + ATP + Ammonium => AMP + L-Asparagine + H+ + Diphosphate  (cytosol)
   Genes: k141_10_107

Genes: k141_11_183, k141_1_81, k141_10_274, k141_12_45, k141_10_107, k141_10_226, k141_12_145, k141_1_178, k141_10_117, k141_1_321, k141_1_371